Path2Models BMID000000142275: Valine, leucine and isoleucine biosynthesis
Organism: Pyrococcus furiosus COM1
16 reactions and 9 genes.
The model assigns no subsystems; reactions are grouped by the KEGG pathway of their KEGG reaction, so a group may be only a fragment of its pathway. Arrows are two-way because the pipeline did not curate directions.

reaction | equation | compartment | EC | gene rule | PMID
MNXR15483_i: R03898 | H2O + citraconate(2-) <=> D-erythro-3-methylmalate(2-) | intracellular | 4.2.1.35 | leuC or leuD | -
MNXR14719_i: (2R,3S)-3-methylmalate:NAD+ oxidoreductase | NADH(2-) + CO(2) + 2-oxobutanoate <=> D-erythro-3-methylmalate(2-) + NAD(+) | intracellular | 1.1.1.85, 1.1.1.n5 | PFC_RS03795 | -
MNXR3132_i: 3-Isopropylmalate:NAD+ oxidoreductase | H(+) + NADH(2-) + (2S)-2-isopropyl-3-oxosuccinate(2-) <=> NAD(+) + (2R,3S)-3-isopropylmalate(2-) | intracellular | 1.1.1.85 | PFC_RS03795 | -
MNXR3133_i: 3-Isopropylmalate hydro-lyase | (2R,3S)-3-isopropylmalate(2-) <=> 2-isopropylmaleate(2-) + H2O | intracellular | 4.2.1.33 | leuC or leuD | -
MNXR3134_i: 2-Isopropylmalate hydro-lyase | (2S)-2-isopropylmalate(2-) <=> 2-isopropylmaleate(2-) + H2O | intracellular | 4.2.1.33 | leuC or leuD | -
MNXR6714_i: 2-Acetolactate methylmutase | 3-hydroxy-3-methyl-2-oxobutanoate <=> 2-acetyllactate | intracellular | 1.1.1.86, 5.4.99.3 | ilvC | -
MNXR392_i: pyruvate:pyruvate acetaldehydetransferase (decarboxylating) | H(+) + 2 pyruvate <=> CO(2) + 2-acetyllactate | intracellular | 2.2.1.6, 4.1.3.18 | ilvB | -
MNXR385_i: pyruvate:2-oxobutanoate acetaldehydetransferase (decarboxylating) | H(+) + 2-oxobutanoate + pyruvate <=> (S)-2-hydroxy-2-ethyl-3-oxobutanoate + CO(2) | intracellular | 2.2.1.6, 4.1.3.18 | ilvB | -
MNXR15893_i: (S)-2-Aceto-2-hydroxybutanoate:NADP+ oxidoreductase (isomerizing) | (S)-2-hydroxy-2-ethyl-3-oxobutanoate <=> (R)-3-hydroxy-3-methyl-2-oxopentanoate | intracellular | 1.1.1.86, 5.4.99.3 | ilvC | -
MNXR15892_i: (R)-2,3-Dihydroxy-3-methylpentanoate:NADP+ oxidoreductase (isomerizing) | H(+) + (R)-3-hydroxy-3-methyl-2-oxopentanoate + NADPH <=> (2R,3R)-2,3-dihydroxy-3-methylpentanoate + NADP(+) | intracellular | 1.1.1.86 | ilvC | -
MNXR1536_i: (R)-2,3-Dihydroxy-3-methylpentanoate hydro-lyase | H2O + (S)-3-methyl-2-oxovalerate <=> (2R,3R)-2,3-dihydroxy-3-methylpentanoate | intracellular | 4.2.1.9 | ilvD | -
MNXR15675_i: (R)-2,3-Dihydroxy-3-methylbutanoate:NADP+ oxidoreductase (isomerizing) | H(+) + 3-hydroxy-3-methyl-2-oxobutanoate + NADPH <=> NADP(+) + 2,3-dihydroxy-3-methylbutanoate | intracellular | 1.1.1.86 | ilvC | -
MNXR1535_i: 2,3-Dihydroxy-3-methylbutanoate hydro-lyase | 2,3-dihydroxy-3-methylbutanoate <=> H2O + 3-methyl-2-oxobutanoate | intracellular | 4.2.1.9 | ilvD | -
MNXR3135_i: acetyl-CoA:3-methyl-2-oxobutanoate C-acetyltransferase (thioester-hydrolysing, carboxymethyl-forming) | H2O + acetyl-CoA(4-) + 3-methyl-2-oxobutanoate <=> H(+) + CoA + (2S)-2-isopropylmalate(2-) | intracellular | 2.3.3.13, 4.1.3.12 | PFC_RS03780 or cimA or lysS | -
MNXR3962_i: R01652 | H(+) + (2S)-2-isopropyl-3-oxosuccinate(2-) <=> CO(2) + 4-methyl-2-oxopentanoate | intracellular | 1.1.1.85 | PFC_RS03795 | -
MNXR7636_i: (R)-2-Methylmalate hydro-lyase | H2O + citraconate(2-) <=> D-citramalate(2-) | intracellular | 4.2.1.35 | leuC or leuD | -

Genes: leuC, leuD, PFC_RS03795, ilvC, PFC_RS03780, cimA, lysS, ilvD, ilvB